Lipopolysaccharide biosynthesis in Hafnia alvei ATCC 51873
Subsystem of AGORA2 Hafnia alvei ATCC 51873, a genome-scale metabolic model of Hafnia alvei ATCC 51873, version 2.01. It holds 30 reactions and 26 genes.
Reactions are grouped by the subsystem they have in other AGORA2 strains.

reaction | equation | compartment | EC | gene rule | PMID
3-deoxy-D-manno-octulosonic-acid 8-phosphate synthease, reversible | D-Arabinose 5-phosphate + H2O + Phosphoenolpyruvate <=> 3-Deoxy-D-manno-octulosonate 8-phosphate + phosphate | cytoplasm | 2.5.1.55 | g.23113.CDS.631 | -
3-deoxy-manno-octulosonate-8-phosphatase | H2O + 3-Deoxy-D-manno-octulosonate 8-phosphate => 3-Deoxy-D-manno-2-octulosonate + phosphate | cytoplasm | 3.1.3.45 | g.23113.CDS.1396 | -
3-deoxy-manno-octulosonate cytidylyltransferase | CTP + 3-Deoxy-D-manno-2-octulosonate => CMP-3-deoxy-D-manno-octulosonate + Diphosphate | cytoplasm | 2.7.7.38 | g.23113.CDS.3624 or g.23113.CDS.2086 | -
3-deoxy-D-manno-octulosonic acid transferase | CMP-3-deoxy-D-manno-octulosonate + KDO-lipid IV(A) <=> CMP + H+ + KDO(2)-lipid IV(A) | cytoplasm | 2.4.99.13 | g.23113.CDS.2306 | -
Endotoxin Synthesis (lauroyl transferase) | Dodecanoyl-ACP (n-C12:0ACP) + KDO(2)-lipid IV(A) => acyl carrier protein + KDO(2)-lipid IV(A) with laurate | cytoplasm | 2.3.1.- | g.23113.CDS.707 or g.23113.CDS.3920 | -
Endotoxin Synthesis (myristoyl transferase) | KDO(2)-lipid IV(A) with laurate + Myristoyl-ACP (n-C14:0ACP) => acyl carrier protein + KDO(2)-lipid (A) | cytoplasm | 2.3.1.- | g.23113.CDS.915 | -
heptosyltransferase I (LPS core synthesis) | ADP-L-glycero-D-manno-heptose + KDO(2)-lipid (A) => ADP + H+ + heptosyl-kdo2-lipidA | cytoplasm | 2.4.1.- | g.23113.CDS.2825 | -
heptosyltransferase II (LPS core synthesis) | ADP-L-glycero-D-manno-heptose + heptosyl-kdo2-lipidA => ADP + H+ + heptosyl-heptosyl-kdo2-lipidA | cytoplasm | 2.4.1.- | g.23113.CDS.2215 | -
LPS heptose kinase I (LPS core synthesis) | ATP + heptosyl-heptosyl-kdo2-lipidA => ADP + H+ + phospho-heptosyl-heptosyl-kdo2-lipidA | cytoplasm | 2.7.1.166 | g.23113.CDS.2561 | -
heptosyltransferase III (LPS core synthesis) | ADP-L-glycero-D-manno-heptose + phospho-heptosyl-heptosyl-kdo2-lipidA => ADP + H+ + heptosyl-phospho-heptosyl-heptosyl-kdo2-lipidA | cytoplasm | 2.4.1.- | g.23113.CDS.2145 | -
LPS heptose kinase II (LPS core synthesis) | ATP + heptosyl-phospho-heptosyl-heptosyl-kdo2-lipidA => ADP + H+ + phospho-heptosyl-phospho-heptosyl-heptosyl-kdo2-lipidA | cytoplasm | 2.7.1.167 | g.23113.CDS.2369 | -
3-deoxy-D-manno-octulosonic acid transferase III (LPS core biosynthesis) | CMP-3-deoxy-D-manno-octulosonate + phospho-heptosyl-phospho-heptosyl-heptosyl-kdo2-lipidA => CMP + H+ + kdo-phospho-heptosyl-phospho-heptosyl-heptosyl-kdo2-lipidA | cytoplasm | 2.4.99.12 | g.23113.CDS.2597 | -
rhamnosyltransferase I (LPS core biosynthesis) | dTDP-L-rhamnose + kdo-phospho-heptosyl-phospho-heptosyl-heptosyl-kdo2-lipidA => dTDP + H+ + inner core oligosaccharide lipid A (E coli) | cytoplasm | 2.4.1.- | - | -
glucosyltransferase I (LPS core synthesis) | inner core oligosaccharide lipid A (E coli) + UDPglucose => glucosyl-inner core oligosaccharide lipid A + H+ + UDP | cytoplasm | 2.4.1.- | g.23113.CDS.2016 | -
galactosyltransferase I (LPS core synthesis) | glucosyl-inner core oligosaccharide lipid A + UDPglucose => galactosyl-glucosyl-inner core oligosaccharide lipid A + H+ + UDP | cytoplasm | 2.4.1.- | - | -
glucosyltransferase II (LPS core synthesis) | galactosyl-glucosyl-inner core oligosaccharide lipid A + UDPglucose => glucosyl-galactosyl-glucosyl-inner core oligosaccharide lipid A + H+ + UDP | cytoplasm | 2.4.1.- | g.23113.CDS.2808 or g.23113.CDS.1494 or g.23113.CDS.670 | -
glucosyltransferase III (LPS core synthesis) | glucosyl-galactosyl-glucosyl-inner core oligosaccharide lipid A + UDPglucose => glucosyl-glucosyl-galactosyl-glucosyl-inner core oligosaccharide lipid A + H+ + UDP | cytoplasm | 2.4.1.- | - | -
heptosyltransferase IV (LPS core synthesis) | ADP-L-glycero-D-manno-heptose + glucosyl-glucosyl-galactosyl-glucosyl-inner core oligosaccharide lipid A => ADP + core oligosaccharide lipid A + H+ | cytoplasm | 2.4.1.56 | g.23113.CDS.2401 | -
3-deoxy-D-manno-octulosonic acid transferase | CMP-3-deoxy-D-manno-octulosonate + 2,3,23-Tetrakis(beta-hydroxymyristoyl)-D-glucosaminyl-1,6-beta-D-glucosamine 1,4-bisphosphate => CMP + H+ + KDO-lipid IV(A) | cytoplasm | 2.4.99.12 | g.23113.CDS.2306 | -
sedoheptulose 7-phosphate isomerase (reversible) | Sedoheptulose 7-phosphate <=> D-Glycero-D-manno-heptose 7-phosphate | cytoplasm | 5.3.1.- | - | -
D-glycero-D-manno-heptose 7-phosphate kinase | ATP + D-Glycero-D-manno-heptose 7-phosphate => ADP + D-Glycero-D-manno-heptose 1,7-bisphosphate + H+ | cytoplasm | 2.7.1.167, 2.7.7.70 | - | -
D-glycero-D-manno-heptose 1,7-bisphosphate phosphatase | D-Glycero-D-manno-heptose 1,7-bisphosphate + H2O => D-Glycero-D-manno-heptose 1-phosphate + phosphate | cytoplasm | 3.1.3.82, 3.1.3.83 | g.23113.CDS.1927 | -
D-glycero-D-manno-hepose 1-phosphate adenyltransferase | ATP + D-Glycero-D-manno-heptose 1-phosphate + H+ => ADP-D-glycero-D-manno-heptose + Diphosphate | cytoplasm | 2.7.1.167, 2.7.7.70 | - | -
ADP-D-glycero-D-manno-heptose epimerase | ADP-D-glycero-D-manno-heptose => ADP-L-glycero-D-manno-heptose | cytoplasm | 5.1.3.20 | g.23113.CDS.2592 | -
dTDP-4-dehydrorhamnose reductase, reversible | dTDP-4-dehydro-6-deoxy-L-mannose(2-) + H+ + NADPH <=> dTDP-L-rhamnose + NADP+ | cytoplasm | 1.1.1.133 | - | -
UDP-3-O-acetylglucosamine deacetylase | H2O + UDP-3-O-(3-hydroxytetradecanoyl)-N-acetylglucosamine => Acetate + UDP-3-O-(3-hydroxytetradecanoyl)-D-glucosamine | cytoplasm | 3.5.1.108 | g.23113.CDS.3915 | -
UDP-3-O-(3-hydroxymyristoyl)glucosamine acyltransferase | (R)-3-Hydroxytetradecanoyl-[acyl-carrier protein] + UDP-3-O-(3-hydroxytetradecanoyl)-D-glucosamine => acyl carrier protein + H+ + UDP-2,3-bis(3-hydroxytetradecanoyl)glucosamine | cytoplasm | 2.3.1.191 | g.23113.CDS.2488 | -
Lipid A disaccaride synthase | 2,3-Bis(3-hydroxytetradecanoyl)-beta-D-glucosaminyl 1-phosphate + UDP-2,3-bis(3-hydroxytetradecanoyl)glucosamine => H+ + Lipid A Disaccharide + UDP | cytoplasm | 2.4.1.182 | g.23113.CDS.2798 | -
Tetraacyldisaccharide 4kinase | ATP + Lipid A Disaccharide => ADP + H+ + 2,3,23-Tetrakis(beta-hydroxymyristoyl)-D-glucosaminyl-1,6-beta-D-glucosamine 1,4-bisphosphate | cytoplasm | 2.7.1.130 | g.23113.CDS.3887 | -
UDP-sugar hydrolase | H2O + UDP-2,3-bis(3-hydroxytetradecanoyl)glucosamine => 2 H+ + 2,3-Bis(3-hydroxytetradecanoyl)-beta-D-glucosaminyl 1-phosphate + UMP | cytoplasm | 3.6.1.45 | g.23113.CDS.1413 | -

Genes: g.23113.CDS.2592, g.23113.CDS.2306, g.23113.CDS.707, g.23113.CDS.3920, g.23113.CDS.915, g.23113.CDS.2016, g.23113.CDS.2808, g.23113.CDS.1494, g.23113.CDS.670, g.23113.CDS.1927, g.23113.CDS.2561, g.23113.CDS.2369, g.23113.CDS.2825, g.23113.CDS.2215, g.23113.CDS.2145, g.23113.CDS.2401, g.23113.CDS.3624, g.23113.CDS.2086, g.23113.CDS.1396, g.23113.CDS.631, g.23113.CDS.2798, g.23113.CDS.2597, g.23113.CDS.3887, g.23113.CDS.2488, g.23113.CDS.3915, g.23113.CDS.1413